One subsystem of Model Exported from COBRA Toolbox (saranicolesousa/Project), a genome-scale metabolic model of Lactiplantibacillus plantarum WCFS1: 3 reactions and 5 genes.
The model file names no subsystems; reactions are grouped by the subsystem or pathway that their identifiers have in BiGG, VMH, KEGG or MetaCyc, so a group may be only a fragment of its pathway.

- 2 2 Nitropropane + O2 => 2 Acetone + 2 H + 2 Nitrite in the cytosol. 2 nitropropane dioxygenase (EC 1.13.11.32, 1.13.12.16), encoded by COBRAProtein275 [lp_0912].
- H + Nicotinamide adenine dinucleotide reduced + Nitrate => H2O + NAD+ + Nitrite in the cytosol. nitrate reductase NADH (EC 1.7.1.1, 1.7.1.2), encoded by COBRAProtein545 [lp_1498] and COBRAProtein546 [lp_1499] and COBRAProtein547 [lp_1500] and COBRAProtein544 [lp_1497].
- H + Nicotinamide adenine dinucleotide phosphate reduced + Nitrate => H2O + NADP+ + Nitrite in the cytosol. nitrate reductase NADPH, encoded by COBRAProtein545 [lp_1498] and COBRAProtein546 [lp_1499] and COBRAProtein547 [lp_1500] and COBRAProtein544 [lp_1497].

Genes: COBRAProtein275, COBRAProtein545, COBRAProtein546, COBRAProtein547, COBRAProtein544

Subsystem: Nitrogen metabolism